A KEGG organism pathway
Organism: Staphylococcus aureus subsp. aureus M013 (CA-MRSA) (Prokaryotes > Bacteria > Bacilli > Staphylococcus)
The steps and any description are KEGG's general ones. This genome's genes are matched to them by orthology.
Only part of this genome's gene assignments is listed here.

Reactions
- Pyruvate <=> Acetyl-CoA. 2 Reduced ferredoxin + Acetyl-CoA + CO2 + 2 H+ <=> 2 Oxidized ferredoxin + Pyruvate + CoA (R01196, EC 1.2.7.11). Catalysed by 2-oxoglutarate/2-oxoacid ferredoxin oxidoreductase subunit alpha: M013TW_1231; 2-oxoglutarate/2-oxoacid ferredoxin oxidoreductase subunit beta: M013TW_1232.
- Pyruvate + Thiamin diphosphate => 2-(alpha-Hydroxyethyl)thiamine diphosphate. Pyruvate + Thiamin diphosphate <=> 2-(alpha-Hydroxyethyl)thiamine diphosphate + CO2 (R00014, EC 1.2.4.1). Catalysed by pyruvate dehydrogenase E1 component subunit alpha: pdhA (M013TW_1025).
- 2-(alpha-Hydroxyethyl)thiamine diphosphate + Enzyme N6-(lipoyl)lysine <=> [Dihydrolipoyllysine-residue acetyltransferase] S-acetyldihydrolipoyllysine + Thiamin diphosphate (R03270, EC 1.2.4.1). Catalysed by pyruvate dehydrogenase E1 component subunit alpha: pdhA.
- Enzyme N6-(dihydrolipoyl)lysine <=> Enzyme N6-(lipoyl)lysine. Enzyme N6-(dihydrolipoyl)lysine + NAD+ <=> Enzyme N6-(lipoyl)lysine + NADH + H+ (R07618, EC 1.8.1.4). Catalysed by dihydrolipoyl dehydrogenase: lpdA (M013TW_1028), lpdA (M013TW_1534).
- Acetyl-CoA <=> Acetyl phosphate. Acetyl-CoA + Orthophosphate <=> CoA + Acetyl phosphate (R00230, EC 2.3.1.8). Catalysed by phosphate acetyltransferase: pta (M013TW_0576).
- Phosphoenolpyruvate => Pyruvate. ATP + Pyruvate <=> ADP + Phosphoenolpyruvate (R00200, EC 2.7.1.40). Catalysed by pyruvate kinase: pyk (M013TW_1710).
- Acetyl phosphate => Acetate. Acetyl phosphate + H2O <=> Acetate + Orthophosphate (R00317, EC 3.6.1.7). Catalysed by acylphosphatase: M013TW_1349.
- Acetyl-CoA + Formate <=> Pyruvate. Acetyl-CoA + Formate <=> CoA + Pyruvate (R00212, EC 2.3.1.54). Catalysed by formate C-acetyltransferase: pflB (M013TW_0205).
- Acetyl-CoA => Acetoacetyl-CoA. 2 Acetyl-CoA <=> CoA + Acetoacetyl-CoA (R00238, EC 2.3.1.9). Catalysed by acetyl-CoA C-acetyltransferase: M013TW_0333, M013TW_0563.
- Acetyl-CoA => Malonyl-CoA. ATP + Acetyl-CoA + HCO3- <=> ADP + Orthophosphate + Malonyl-CoA (R00742, EC 6.4.1.2). Catalysed by acetyl-CoA carboxylase, biotin carboxylase subunit: M013TW_03440, accC (M013TW_1542); acetyl-CoA carboxylase carboxyl transferase subunit alpha: M013TW_1712; acetyl-CoA carboxylase carboxyl transferase subunit beta: M013TW_1713; acetyl-CoA carboxylase biotin carboxyl carrier protein: accB (M013TW_1543), M013TW_1626.
- (R)-Lactate <=> Pyruvate. (R)-Lactate + NAD+ <=> Pyruvate + NADH + H+ (R00704, EC 1.1.1.28). Catalysed by D-lactate dehydrogenase: M013TW_2533.
- Oxaloacetate <=> Phosphoenolpyruvate. ATP + Oxaloacetate <=> ADP + Phosphoenolpyruvate + CO2 (R00341, EC 4.1.1.49). Catalysed by phosphoenolpyruvate carboxykinase (ATP): pckA (M013TW_1801).
- Phosphoenolpyruvate => Pyruvate. Nucleoside triphosphate + Pyruvate <=> NDP + Phosphoenolpyruvate (R02320, EC 2.7.1.40). Catalysed by pyruvate kinase: pyk.
- (S)-Malate <=> Fumarate. (S)-Malate <=> Fumarate + H2O (R01082, EC 4.2.1.2). Catalysed by fumarate hydratase, class II: fumC (M013TW_1857).
- (S)-Malate <=> Oxaloacetate. (S)-Malate + FAD <=> Oxaloacetate + FADH2 (R01257, EC 1.1.5.4). Catalysed by malate dehydrogenase (quinone): mqo (M013TW_2326), mqo (M013TW_2585).
- (S)-Malate => (S)-Lactate. (S)-Malate <=> (S)-Lactate + CO2 (R11074, EC 4.1.1.101). Catalysed by malolactic enzyme: M013TW_0759.
- (S)-Lactate <=> Pyruvate. (S)-Lactate + NAD+ <=> Pyruvate + NADH + H+ (R00703, EC 1.1.1.27). Catalysed by L-lactate dehydrogenase: M013TW_2579.
- Acetaldehyde <=> Acetyl-CoA. Acetaldehyde + CoA + NAD+ <=> Acetyl-CoA + NADH + H+ (R00228, EC 1.2.1.10). Catalysed by acetaldehyde dehydrogenase / alcohol dehydrogenase: adhE (M013TW_0138).
- Ethanol <=> Acetaldehyde. Ethanol + NAD+ <=> Acetaldehyde + NADH + H+ (R00754, EC 1.1.1.1). Catalysed by acetaldehyde dehydrogenase / alcohol dehydrogenase: adhE; alcohol dehydrogenase, propanol-preferring: adhP (M013TW_0594).
- Methylglyoxal => (R)-Lactate. (R)-Lactate <=> Methylglyoxal + H2O (R09796, EC 4.2.1.130). Catalysed by D-lactate dehydratase / protein deglycase: hchA (M013TW_0538).

The pathway described above: Pyruvate metabolism - Staphylococcus aureus subsp. aureus M013 (CA-MRSA)
KEGG pathway suu00620
Class: Metabolism > Carbohydrate metabolism

Modules complete in this genome
- Phosphate acetyltransferase-acetate kinase pathway, acetyl-CoA => acetate (M00579)
